One subsystem of AGORA2 Klebsiella pneumoniae subsp pneumoniae KPNIH12, a genome-scale metabolic model of Klebsiella pneumoniae subsp pneumoniae KPNIH12, version 2.01: 8 reactions and 18 genes.
Reactions are grouped by the subsystem they have in other AGORA2 strains.

- Acetyl-CoA + L-glutamate → N-acetyl-L-glutamate(2-) + CoA + H+ in the cytoplasm. N-acetylglutamate synthase (EC 2.3.1.1), encoded by 1128946.3.1406_1.peg. MetaNetX MNXR30582.
- N(2)-acetyl-L-ornithine + H2O ⇌ Acetate + Ornithine in the cytoplasm. Acetylornithine deacetylase, reversible (EC 3.5.1.14, 3.5.1.16), encoded by 1128946.3.3027_10.peg or 1128946.3.3145_14.peg or 1128946.3.3776_10.peg or 1128946.3.4216.peg or 1128946.3.4433_14.peg. MetaNetX MNXR30607.
- L-arginine + Glycine ⇌ guanidinoacetic acid + Ornithine in the cytoplasm. Glycine Amidinotransferase, Cytosolic (EC 2.1.4.1), encoded by KPNIH12_RS16260 or KPNIH12_RS17985 or KPNIH12_RS10265 or WP_002913732.1 or WP_002887897.1. MetaNetX MNXR100312.
- Carbamoyl phosphate + Ornithine ⇌ L-citrulline + H+ + phosphate in the cytoplasm. ornithine carbamoyltransferase (EC 2.1.3.3), encoded by 1128946.3.4881_21.peg. MetaNetX MNXR51003.
- H+ + Ornithine → CO2 + Putrescine in the cytoplasm. Ornithine Decarboxylase (EC 4.1.1.17), encoded by KPNIH12_RS19825 or WP_004151766.1 or WP_002915990.1 or KPNIH12_RS20530. Rhea 22967; KEGG R00670; MetaNetX MNXR102209.
- S-Adenosylmethioninamine + Putrescine → 5-Methylthioadenosine + H+ + Spermidine in the cytoplasm. Spermidine Synthase (EC 2.5.1.16), encoded by KPNIH12_RS16845. KEGG R01920; MetaNetX MNXR95860.
- 2-acetamido-5-oxopentanoate + NADP+ + phosphate ⇌ N-acetyl-L-gamma-glutamyl phosphate(3-) + H+ + NADPH in the cytoplasm. N-acetyl-g-glutamyl-phosphate reductase (EC 1.2.1.38), encoded by 1128946.3.3575_5.peg. MetaNetX MNXR571.
- L-Glutamate 5-semialdehyde → 1-Pyrroline-5-carboxylate + H2O + H+ in the cytoplasm. L-Glutamate 5-Semialdehyde Dehydratase (Spontaneous), no gene assigned. Rhea 28237; KEGG R03314; MetaNetX MNXR99897.

Genes: 1128946.3.1406_1.peg, 1128946.3.3027_10.peg, 1128946.3.3145_14.peg, 1128946.3.3776_10.peg, 1128946.3.4216.peg, 1128946.3.4433_14.peg, 1128946.3.3575_5.peg, KPNIH12_RS16260, KPNIH12_RS17985, KPNIH12_RS10265, WP_002913732.1, WP_002887897.1, 1128946.3.4881_21.peg, KPNIH12_RS19825, WP_004151766.1, WP_002915990.1, KPNIH12_RS20530, KPNIH12_RS16845

Subsystem: Urea cycle